One subsystem of Rhizobium_SEED_model (davidarturolr/BCOM4102), a genome-scale metabolic model of an organism or community that the file does not name: 6 reactions and 3 genes.
The model file names no subsystems; reactions are grouped by the subsystem or pathway that their identifiers have in BiGG, VMH, KEGG or MetaCyc, so a group may be only a fragment of its pathway.

1. 1D myo Inositol 3 phosphate phosphohydrolase, EC 3.1.3.25
   H2O + Inositol 3-phosphate → Phosphate + L-Inositol  (cytosol_0)
   Genes: fig|6666666.757264.peg.278 or fig|6666666.757264.peg.898

2. myo-Inositol:NAD+ 2-oxidoreductase, EC 1.1.1.18
   NAD + L-Inositol ⇌ NADH + H+ + 2-Inosose  (cytosol_0)
   Genes: fig|6666666.757264.peg.148

3. dTTP:alpha-D-glucose-1-phosphate thymidylyltransferase, EC 2.7.7.24
   TTP + Glucose-1-phosphate → dTDPglucose + PPi  (cytosol_0)
   Genes: unknown gene

4. dTDPglucose 4,6-hydro-lyase, EC 4.2.1.46
   dTDPglucose → dTDP-4-oxo-6-deoxy-D-glucose + H2O  (cytosol_0)
   Genes: unknown gene

5. dTDP-4-dehydro-6-deoxy-D-glucose 3,5-epimerase, EC 5.1.3.13
   dTDP-4-oxo-6-deoxy-D-glucose → dTDP-4-oxo-L-rhamnose  (cytosol_0)
   Genes: unknown gene

6. dTDP-6-deoxy-L-mannose:NADP+ 4-oxidoreductase, EC 1.1.1.133
   dTDP-4-oxo-L-rhamnose + NADPH + H+ → dTDP-rhamnose + NADP  (cytosol_0)
   Genes: unknown gene

Genes: fig|6666666.757264.peg.148, fig|6666666.757264.peg.278, fig|6666666.757264.peg.898

Subsystem: Streptomycin biosynthesis